KBase model GCF_000739085.1: Fatty acid elongation
Organism: Amycolatopsis methanolica 239
18 reactions and 56 genes.
The model file names no subsystems; reactions are grouped by the subsystem or pathway that their identifiers have in BiGG, VMH, KEGG or MetaCyc, so a group may be only a fragment of its pathway.

- NAD + (S)-3-Hydroxyhexadecanoyl-CoA ⇌ NADH + H+ + 3-Oxopalmitoyl-CoA in the cytosol. (S)-3-Hydroxyhexadecanoyl-CoA:NAD+ oxidoreductase (EC 1.1.1.211, 1.1.1.35), encoded by AMETH_RS23810 and AMETH_RS28640 and AMETH_RS34555 and AMETH_RS15845 and AMETH_RS16000 and AMETH_RS21335 and AMETH_RS30950 and AMETH_RS22800.
- Acetyl-CoA + Myristoyl-CoA ⇌ CoA + 3-Oxopalmitoyl-CoA in the cytosol. myristoyl-CoA:acetylCoA C-myristoyltransferase (EC 2.3.1.155, 2.3.1.16), encoded by AMETH_RS28645 or (AMETH_RS34825 and AMETH_RS15990 and AMETH_RS10140 and AMETH_RS24170 and AMETH_RS22350 and AMETH_RS22795 and AMETH_RS27800 and AMETH_RS15935 and AMETH_RS23805 and AMETH_RS29515 and AMETH_RS05915 and AMETH_RS27055 and AMETH_RS16175 and AMETH_RS22120 and AMETH_RS13945).
- Acetyl-CoA + Hexanoyl-CoA ⇌ CoA + 3-Oxooctanoyl-CoA in the cytosol. Hexanoyl-CoA:acetyl-CoA C-acyltransferase (EC 2.3.1.16), encoded by AMETH_RS28645 or (AMETH_RS34825 and AMETH_RS15990 and AMETH_RS10140 and AMETH_RS24170 and AMETH_RS22350 and AMETH_RS22795 and AMETH_RS27800 and AMETH_RS15935 and AMETH_RS23805 and AMETH_RS29515 and AMETH_RS05915 and AMETH_RS27055 and AMETH_RS16175 and AMETH_RS22120 and AMETH_RS13945).
- NAD + (S)-Hydroxyoctanoyl-CoA ⇌ NADH + H+ + 3-Oxooctanoyl-CoA in the cytosol. (S)-Hydroxyoctanoyl-CoA:NAD+ oxidoreductase (EC 1.1.1.211, 1.1.1.35), encoded by AMETH_RS23810 and AMETH_RS28640 and AMETH_RS34555 and AMETH_RS15845 and AMETH_RS16000 and AMETH_RS21335 and AMETH_RS30950 and AMETH_RS22800.
- (S)-Hydroxydecanoyl-CoA ⇌ H2O + (2E)-Decenoyl-CoA in the cytosol. (S)-Hydroxydecanoyl-CoA hydro-lyase (EC 4.2.1.17, 4.2.1.74), encoded by AMETH_RS23810 and AMETH_RS14420 and AMETH_RS16145 and AMETH_RS22770 and AMETH_RS13990 and AMETH_RS10305 and AMETH_RS10250 and AMETH_RS15955 and AMETH_RS27670 and AMETH_RS04760 and AMETH_RS22790 and AMETH_RS31010 and AMETH_RS22815 and AMETH_RS26215 and AMETH_RS22780 and AMETH_RS02500 and AMETH_RS24150 and AMETH_RS15890 and AMETH_RS10155 and AMETH_RS06900 and AMETH_RS33605 and AMETH_RS23190 and AMETH_RS18395 and AMETH_RS15425 and AMETH_RS23500 and AMETH_RS22330 and AMETH_RS16165 and AMETH_RS14985 and AMETH_RS09175 and AMETH_RS27460.
- (S)-3-Hydroxydodecanoyl-CoA ⇌ H2O + (2E)-Dodecenoyl-CoA in the cytosol. (S)-3-Hydroxydodecanoyl-CoA hydro-lyase (EC 4.2.1.17, 4.2.1.74), encoded by AMETH_RS23810 and AMETH_RS14420 and AMETH_RS16145 and AMETH_RS13990 and AMETH_RS22770 and AMETH_RS10305 and AMETH_RS10250 and AMETH_RS31010 and AMETH_RS04760 and AMETH_RS15955 and AMETH_RS27670 and AMETH_RS22790 and AMETH_RS22815 and AMETH_RS26215 and AMETH_RS02500 and AMETH_RS22780 and AMETH_RS24150 and AMETH_RS15890 and AMETH_RS10155 and AMETH_RS06900 and AMETH_RS33605 and AMETH_RS23190 and AMETH_RS18395 and AMETH_RS15425 and AMETH_RS23500 and AMETH_RS22330 and AMETH_RS16165 and AMETH_RS14985 and AMETH_RS09175 and AMETH_RS27460.
- NAD + (S)-3-Hydroxytetradecanoyl-CoA ⇌ NADH + H+ + 3-Oxotetradecanoyl-CoA in the cytosol. (S)-3-Hydroxytetradecanoyl-CoA:NAD+ oxidoreductase (EC 1.1.1.211, 1.1.1.35), encoded by AMETH_RS23810 and AMETH_RS28640 and AMETH_RS34555 and AMETH_RS15845 and AMETH_RS16000 and AMETH_RS21335 and AMETH_RS30950 and AMETH_RS22800.
- Acetyl-CoA + Lauroyl-CoA ⇌ CoA + 3-Oxotetradecanoyl-CoA in the cytosol. Lauroyl-CoA:acetyl-CoA C-acyltransferase (EC 2.3.1.16), encoded by AMETH_RS28645 or (AMETH_RS34825 and AMETH_RS15990 and AMETH_RS10140 and AMETH_RS24170 and AMETH_RS22350 and AMETH_RS22795 and AMETH_RS27800 and AMETH_RS15935 and AMETH_RS23805 and AMETH_RS29515 and AMETH_RS05915 and AMETH_RS27055 and AMETH_RS16175 and AMETH_RS22120 and AMETH_RS13945).
- (S)-3-Hydroxyhexadecanoyl-CoA ⇌ H2O + (2E)-Hexadecenoyl-CoA in the cytosol. (S)-3-Hydroxyhexadecanoyl-CoA hydro-lyase (EC 4.2.1.17, 4.2.1.74), encoded by AMETH_RS23810 and AMETH_RS14420 and AMETH_RS16145 and AMETH_RS13990 and AMETH_RS22770 and AMETH_RS10305 and AMETH_RS10250 and AMETH_RS15955 and AMETH_RS27670 and AMETH_RS04760 and AMETH_RS22790 and AMETH_RS31010 and AMETH_RS22815 and AMETH_RS26215 and AMETH_RS22780 and AMETH_RS02500 and AMETH_RS24150 and AMETH_RS15890 and AMETH_RS10155 and AMETH_RS06900 and AMETH_RS33605 and AMETH_RS23190 and AMETH_RS18395 and AMETH_RS15425 and AMETH_RS23500 and AMETH_RS22330 and AMETH_RS16165 and AMETH_RS14985 and AMETH_RS09175 and AMETH_RS27460.
- NAD + (S)-Hydroxydecanoyl-CoA ⇌ NADH + H+ + 3-Oxodecanoyl-CoA in the cytosol. (S)-Hydroxydecanoyl-CoA:NAD+ oxidoreductase (EC 1.1.1.211, 1.1.1.35), encoded by AMETH_RS23810 and AMETH_RS28640 and AMETH_RS34555 and AMETH_RS15845 and AMETH_RS16000 and AMETH_RS21335 and AMETH_RS30950 and AMETH_RS22800.
- Acetyl-CoA + Octanoyl-CoA ⇌ CoA + 3-Oxodecanoyl-CoA in the cytosol. Octanoyl-CoA:acetyl-CoA C-acyltransferase (EC 2.3.1.16), encoded by AMETH_RS28645 or (AMETH_RS34825 and AMETH_RS15990 and AMETH_RS10140 and AMETH_RS24170 and AMETH_RS22350 and AMETH_RS22795 and AMETH_RS27800 and AMETH_RS15935 and AMETH_RS23805 and AMETH_RS29515 and AMETH_RS05915 and AMETH_RS27055 and AMETH_RS16175 and AMETH_RS22120 and AMETH_RS13945).
- (S)-Hydroxyoctanoyl-CoA ⇌ H2O + (2E)-Octenoyl-CoA in the cytosol. (S)-Hydroxyoctanoyl-CoA hydro-lyase (EC 4.2.1.17, 4.2.1.74), encoded by AMETH_RS23810 and AMETH_RS14420 and AMETH_RS16145 and AMETH_RS22770 and AMETH_RS13990 and AMETH_RS10305 and AMETH_RS10250 and AMETH_RS15955 and AMETH_RS27670 and AMETH_RS31010 and AMETH_RS22790 and AMETH_RS04760 and AMETH_RS22815 and AMETH_RS26215 and AMETH_RS02500 and AMETH_RS22780 and AMETH_RS24150 and AMETH_RS15890 and AMETH_RS10155 and AMETH_RS06900 and AMETH_RS33605 and AMETH_RS23190 and AMETH_RS18395 and AMETH_RS15425 and AMETH_RS23500 and AMETH_RS22330 and AMETH_RS16165 and AMETH_RS14985 and AMETH_RS09175 and AMETH_RS27460.
- Acetyl-CoA + Decanoyl-CoA ⇌ CoA + 3-Oxododecanoyl-CoA in the cytosol. Decanoyl-CoA:acetyl-CoA C-acyltransferase (EC 2.3.1.16), encoded by AMETH_RS28645 or (AMETH_RS34825 and AMETH_RS24170 and AMETH_RS10140 and AMETH_RS15990 and AMETH_RS22350 and AMETH_RS22795 and AMETH_RS27800 and AMETH_RS15935 and AMETH_RS23805 and AMETH_RS05915 and AMETH_RS29515 and AMETH_RS27055 and AMETH_RS16175 and AMETH_RS22120 and AMETH_RS13945).
- NAD + (S)-3-Hydroxydodecanoyl-CoA ⇌ NADH + H+ + 3-Oxododecanoyl-CoA in the cytosol. (S)-3-Hydroxydodecanoyl-CoA:NAD+ oxidoreductase (EC 1.1.1.211, 1.1.1.35), encoded by AMETH_RS23810 and AMETH_RS28640 and AMETH_RS34555 and AMETH_RS15845 and AMETH_RS16000 and AMETH_RS21335 and AMETH_RS30950 and AMETH_RS22800.
- NAD + (S)-Hydroxyhexanoyl-CoA ⇌ NADH + H+ + 3-Oxohexanoyl-CoA in the cytosol. (S)-Hydroxyhexanoyl-CoA:NAD+ oxidoreductase (EC 1.1.1.211, 1.1.1.35), encoded by AMETH_RS23810 and AMETH_RS28640 and AMETH_RS34555 and AMETH_RS15845 and AMETH_RS16000 and AMETH_RS21335 and AMETH_RS30950 and AMETH_RS22800.
- Acetyl-CoA + Butyryl-CoA ⇌ CoA + 3-Oxohexanoyl-CoA in the cytosol. butanoyl-CoA:acetyl-CoA C-butanoyltransferase (EC 2.3.1.16, 2.3.1.9), encoded by AMETH_RS28645 or (AMETH_RS34825 and AMETH_RS15990 and AMETH_RS10140 and AMETH_RS24170 and AMETH_RS22350 and AMETH_RS22795 and AMETH_RS27800 and AMETH_RS15935 and AMETH_RS23805 and AMETH_RS29515 and AMETH_RS05915 and AMETH_RS27055 and AMETH_RS16175 and AMETH_RS22120 and AMETH_RS13945) or (AMETH_RS34825 and AMETH_RS15990 and AMETH_RS10140 and AMETH_RS22350 and AMETH_RS22565 and AMETH_RS27800 and AMETH_RS22795 and AMETH_RS05915 and AMETH_RS18820 and AMETH_RS29515 and AMETH_RS27055 and AMETH_RS22120 and AMETH_RS16160 and AMETH_RS13945).
- (S)-3-Hydroxytetradecanoyl-CoA ⇌ H2O + (2E)-Tetradecenoyl-CoA in the cytosol. (S)-3-Hydroxytetradecanoyl-CoA hydro-lyase (EC 4.2.1.17, 4.2.1.74), encoded by AMETH_RS23810 and AMETH_RS14420 and AMETH_RS16145 and AMETH_RS22770 and AMETH_RS13990 and AMETH_RS10305 and AMETH_RS10250 and AMETH_RS15955 and AMETH_RS27670 and AMETH_RS31010 and AMETH_RS22790 and AMETH_RS04760 and AMETH_RS22815 and AMETH_RS26215 and AMETH_RS02500 and AMETH_RS22780 and AMETH_RS24150 and AMETH_RS15890 and AMETH_RS10155 and AMETH_RS06900 and AMETH_RS33605 and AMETH_RS23190 and AMETH_RS18395 and AMETH_RS15425 and AMETH_RS23500 and AMETH_RS22330 and AMETH_RS16165 and AMETH_RS14985 and AMETH_RS09175 and AMETH_RS27460.
- (S)-Hydroxyhexanoyl-CoA → H2O + (2E)-Hexenoyl-CoA in the cytosol. (S)-Hydroxyhexanoyl-CoA hydro-lyase (EC 4.2.1.-, 4.2.1.17, 4.2.1.74), no gene assigned.

Genes: AMETH_RS23810, AMETH_RS28640, AMETH_RS34555, AMETH_RS15845, AMETH_RS16000, AMETH_RS21335, AMETH_RS30950, AMETH_RS22800, AMETH_RS28645, AMETH_RS34825, AMETH_RS15990, AMETH_RS10140, AMETH_RS24170, AMETH_RS22350, AMETH_RS22795, AMETH_RS27800, AMETH_RS15935, AMETH_RS23805, AMETH_RS29515, AMETH_RS05915, AMETH_RS27055, AMETH_RS16175, AMETH_RS22120, AMETH_RS13945, AMETH_RS14420, AMETH_RS16145, AMETH_RS22770, AMETH_RS13990, AMETH_RS10305, AMETH_RS10250, AMETH_RS15955, AMETH_RS27670, AMETH_RS04760, AMETH_RS22790, AMETH_RS31010, AMETH_RS22815, AMETH_RS26215, AMETH_RS22780, AMETH_RS02500, AMETH_RS24150, AMETH_RS15890, AMETH_RS10155, AMETH_RS06900, AMETH_RS33605, AMETH_RS23190, AMETH_RS18395, AMETH_RS15425, AMETH_RS23500, AMETH_RS22330, AMETH_RS16165, AMETH_RS14985, AMETH_RS09175, AMETH_RS27460, AMETH_RS22565, AMETH_RS18820, AMETH_RS16160